One subsystem of B22L (wtscott31/megasphaera-mjr8396c-gem), a genome-scale metabolic model of an organism or community that the file does not name: 9 reactions and 6 genes.

- Phosphate + Acetyl-CoA ⇌ CoA + Acetylphosphate in the cytosol. acetyl-CoA:phosphate acetyltransferase (EC 2.3.1.8), encoded by NZ_CP007443_1_738. KEGG R00230; MetaNetX MNXR103319.
- ATP + Acetate ⇌ ADP + Acetylphosphate in the cytosol. ATP:acetate phosphotransferase (EC 2.7.2.1), encoded by NZ_CP007443_1_546 or NZ_CP007443_1_739. KEGG R00315; MetaNetX MNXR95269.
- NADP + 5-10-Methylenetetrahydrofolate ⇌ NADPH + 5-10-Methenyltetrahydrofolate in the cytosol. 5,10-methylenetetrahydrofolate:NADP+ oxidoreductase (EC 1.5.1.5), encoded by NZ_CP007443_1_722. KEGG R01220; MetaNetX MNXR101749.
- H2O + 5-10-Methenyltetrahydrofolate ⇌ H+ + 10-Formyltetrahydrofolate in the cytosol. 5,10-Methenyltetrahydrofolate 5-hydrolase(decyclizing) (EC 3.5.4.9), encoded by NZ_CP007443_1_722. KEGG R01655; MetaNetX MNXR101748.
- ATP + Propionate ⇌ ADP + Propionyl phosphate in the cytosol. ATP:propanoate phosphotransferase (EC 2.7.2.15, 2.7.2.1), encoded by NZ_CP007443_1_546 or NZ_CP007443_1_739. KEGG R01353; MetaNetX MNXR106946.
- H2O + 2-iminiopropanoate → Pyruvate + NH3 in the cytosol. 2-iminopropanoate deaminase (EC 3.5.99.10), no gene assigned.
- L-Serine → Pyruvate + NH3 in the cytosol. L-serine ammonia-lyase (EC 4.3.1.19), encoded by NZ_CP007443_1_1690. KEGG R00220, R00223; MetaNetX MNXR104339.
- H2O + Glycine + 5-10-Methylenetetrahydrofolate ⇌ L-Serine + Tetrahydrofolate in the cytosol. 5,10-Methylenetetrahydrofolate:glycine hydroxymethyltransferase (EC 2.1.2.1), encoded by NZ_CP007443_1_959. KEGG R00945; MetaNetX MNXR100142.
- L-Serine + H4MPT → H2O + Glycine + 5,10-Methylenetetrahydromethanopterin in the cytosol. 5,10-methylenetetrahydromethanopterin:glycine hydroxymethyltransferase (EC 2.1.2.1), encoded by NZ_CP007443_1_959. Closed in the default model.

Genes: NZ_CP007443_1_1690, NZ_CP007443_1_738, NZ_CP007443_1_546, NZ_CP007443_1_739, NZ_CP007443_1_959, NZ_CP007443_1_722

Subsystem: purine nucleobases degradation II (anaerobic)